536232.3 (emmamglass/PATHGENN): Nitrogen metabolism
Organism: Clostridium botulinum A2 str. Kyoto
6 reactions and 19 genes.
The model file names no subsystems; reactions are grouped by the subsystem or pathway that their identifiers have in BiGG, VMH, KEGG or MetaCyc, so a group may be only a fragment of its pathway.
The model names genes by KEGG entries, such as mew:MSWAN_2151. These are probably homologs, not this organism's own genes.

- Hydroxylamine + NADH + 2 H+ -> NH3 + H2O + NAD in the cytosol. Hydroxylamine Reductase (Nadh) (EC 1.7.1.10, 1.7.99.1), encoded by mew:MSWAN_2151 or dto:TOL2_C09830 or cbac:JI75_07490 or cby:CLM_3158.
- N2 + 8 Reducedferredoxin + 16 H2O + 16 ATP <-> 8 Oxidizedferredoxin + H2 + 16 ADP + 16 Phosphate + 2 NH3 + 6 H+ in the cytosol. reduced ferredoxin:dinitrogen oxidoreductase (ATP-hydrolysing) (EC 1.18.6.1), encoded by ccl:Clocl_2292 or mel:Metbo_1182 or cew:EKH84_20850 or mzi:HWN40_01995 or cby:CLM_0807 or mae:Maeo_0506.
- Carbamate + ATP <-> Carbamoylphosphate + ADP in the cytosol. ATP:carbamate phosphotransferase (EC 2.7.2.2), encoded by cbo:CBO2594 or cby:CLM_2001 or cbo:CBO2723 or haxi:HAALTHF_04080n or cby:CLM_2002.
- Ethylnitronate + O2 + H+ + FMNH2 <-> H2O + FMN + Acetaldehyde + Nitrite in the cytosol. ethylnitronate:oxygen 2-oxidoreductase (nitrite-forming) (EC 1.13.12.16), encoded by cby:CLM_4098 or amij:EQM06_11510 or abut:Ami103574_14870.
- Nitrite + 3 NADH + 4 H+ -> NH4OH + H2O + 3 NAD in the cytosol. ammonium-hydroxide:NADP+ oxidoreductase (EC 1.7.1.4), encoded by cby:CLM_1508.
- 2 H2O + 3 NADP + NH3 -> 3 NADPH + 4 H+ + Nitrite in the cytosol. Nitrite Reductase (Nad(P)H) (EC 1.7.1.4), no gene assigned.